Gut microbiome atlas model msp_0427: Peptidoglycan biosynthesis
Organism: [Eubacterium] sp. CAG:786 (metagenomic species pangenome msp_0427)
9 reactions.
The model file names no subsystems; reactions are grouped by the subsystem or pathway that their identifiers have in BiGG, VMH, KEGG or MetaCyc, so a group may be only a fragment of its pathway.

1. UDP-N-acetylmuramoyl-L-alanyl-D-glutamyl-L-lysine:alanyl-D-alanine, EC 6.3.2.10
   ATP + Ala-Ala + UDP-N-acetylmuramoyl-L-alanyl-D-glutamyl-L-lysine => ADP + Phosphate + H+ + UDP-N-acetylmuramoyl-L-alanyl-D-glutamyl-L-lysyl-D-alanyl-D-alanine  (cytosol)

2. UDP-N-acetylmuramoyl-L-alanyl-D-glutamyl-L-lysine:alanyl-D-alanine, EC 6.3.2.10
   ATP + Ala-Ala + UDP-N-acetylmuramoyl-L-alanyl-gamma-D-glutamyl-L-lysine => ADP + Phosphate + H+ + UDPMurAc(oyl-L-Ala-D-gamma-Glu-L-Lys-D-Ala-D-Ala)  (cytosol)

3. UDPMurAc(oyl-L-Ala-D-gamma-Glu-L-Lys-D-Ala-D-Ala):undecaprenyl-, EC 2.7.8.13
   Undecaprenylphosphate + UDPMurAc(oyl-L-Ala-D-gamma-Glu-L-Lys-D-Ala-D-Ala) <=> UMP + MurAc(oyl-L-Ala-D-gamma-Glu-L-Lys-D-Ala-D-Ala)-diphospho- undecaprenol  (cytosol)

4. UDPMurAc(oyl-L-Ala-D-gamma-Glu-L-Lys-D-Ala-D-Ala):undecaprenyl-, EC 2.7.8.13
   Undecaprenylphosphate + UDP-N-acetylmuramoyl-L-alanyl-D-glutamyl-6-carboxy-L-lysyl-D-alanyl- D-alanine <=> UMP + Undecaprenyl-diphospho-N-acetylmuramoyl-L-alanyl-D-glutamyl-meso-2-6-diaminopimeloyl-D-alanyl-D-alanine  (cytosol)

5. UDP-N-acetylglucosamine-N-acetylmuramyl-(pentapeptide)pyrophosphoryl-undecaprenol N-acetylglucosamine transferase, EC 2.4.1.227
   UDP-N-acetylglucosamine + Undecaprenyl-diphospho-N-acetylmuramoyl-L-alanyl-D-glutamyl-meso-2-6-diaminopimeloyl-D-alanyl-D-alanine <=> UDP + Undecaprenyl-diphospho-N-acetylmuramoyl--N-acetylglucosamine-L-ala-D-glu-meso-2-6-diaminopimeloyl-D-ala-D-ala  (cytosol)

6. UDP-N-acetylglucosamine-N-acetylmuramyl-(pentapeptide)pyrophosphoryl-undecaprenol N-acetylglucosamine transferase, EC 2.4.1.227
   UDP-N-acetylglucosamine + MurAc(oyl-L-Ala-D-gamma-Glu-L-Lys-D-Ala-D-Ala)-diphospho- undecaprenol <=> UDP + Undecaprenyl-diphospho-N-acetylmuramoyl-(N-acetylglucosamine)-L-alanyl-gamma-D-glutamyl-L-lysyl-D-alanyl-D-alanine  (cytosol)

7. Undecaprenyl-diphospho-N-acetylmuramoyl-(N-acetylglucosamine)-, EC 6.3.1.2
   ATP + NH3 + Undecaprenyl-diphospho-N-acetylmuramoyl-(N-acetylglucosamine)-L-alanyl-gamma-D-glutamyl-L-lysyl-D-alanyl-D-alanine => ADP + Phosphate + H+ + Undecaprenyl-diphospho-N-acetylmuramoyl-(N-acetylglucosamine)-L-alanyl-D-isoglutaminyl-L-lysyl-D-alanyl-D-alanine  (cytosol)

8. ATP:undecaprenol phosphotransferase, EC 2.7.1.66
   ATP + Undecaprenol => ADP + Undecaprenylphosphate  (cytosol)

9. Undecaprenyl-diphosphate phosphohydrolase, EC 3.6.1.27
   H2O + Bactoprenyl diphosphate => Phosphate + H+ + Undecaprenylphosphate  (cytosol)